One subsystem of AGORA2 Escherichia coli P0302293 4, a genome-scale metabolic model of Escherichia coli P0302293 4, version 2.01: 12 reactions and 7 genes.

1. Cytosine Deaminase, EC 3.5.4.1
   cytosine + H2O + H+ -> Ammonium + uracil  (cytosol)
   Genes: ECP03022934_RS03370

2. Pyrimidine-Nucleoside Phosphorylase (Uracil), EC 2.4.2.2, 2.4.2.3
   phosphate + Uridine <-> alpha-D-Ribose 1-phosphate + uracil  (cytosol)
   Genes: ECP03022934_RS23365

3. DUTP Diphosphatase, EC 3.6.1.-, 3.6.1.23, 3.6.1.9
   dUTP + H2O -> dUMP + H+ + Diphosphate  (cytosol)
   Genes: ECP03022934_RS22305

4. 5-Nucleotidase (dUMP), EC 3.1.3.5, 3.1.3.89
   dUMP + H2O -> Deoxyuridine + phosphate  (cytosol)
   Genes: ECP03022934_RS04085 or ECP03022934_RS17005

5. 5-Methylcytosine aminohydrolase, EC 3.5.4.1
   5-Methylcytosine + H2O + H+ -> Ammonium + Thymine  (cytosol)
   Genes: ECP03022934_RS03370

6. Thymidine Phosphorylase, EC 2.4.2.2, 2.4.2.4
   phosphate + Thymidine <-> 2-Deoxy-D-ribose 1-phosphate + Thymine  (cytosol)
   Genes: ECP03022934_RS26690

7. 5-Nucleotidase (UMP), EC 3.1.3.5
   H2O + UMP -> phosphate + Uridine  (cytosol)
   Genes: ECP03022934_RS04085

8. 5-Nucleotidase (dCMP), EC 3.1.3.5, 3.1.3.89
   dCMP + H2O -> Deoxycytidine + phosphate  (cytosol)
   Genes: ECP03022934_RS04085

9. Deoxycytidine Deaminase, EC 3.5.4.5
   Deoxycytidine + H2O + H+ -> Deoxyuridine + Ammonium  (cytosol)
   Genes: ECP03022934_RS13270

10. 5-Nucleotidase (CMP), EC 3.1.3.5, 3.1.3.91
   CMP + H2O -> Cytidine + phosphate  (cytosol)
   Genes: ECP03022934_RS04085

11. Cytidine Deaminase, EC 3.5.4.5
   Cytidine + H2O + H+ -> Ammonium + Uridine  (cytosol)
   Genes: ECP03022934_RS13270

12. 5-Nucleotidase (dTMP), EC 3.1.3.35, 3.1.3.5, 3.1.3.89
   dTMP + H2O -> phosphate + Thymidine  (cytosol)
   Genes: ECP03022934_RS04085

Subsystem: Pyrimidine catabolism